AGORA2 Staphylococcus aureus M0946: Cell wall biosynthesis
Organism: Staphylococcus aureus M0946
74 reactions and 32 genes.

1. CDP-glycerol polyglycerophosphate glycerophosphotransferase
   N-Acetyl-beta-D-mannosaminyl-1,4-N-acetyl-D- glucosaminyldiphosphoundecaprenol + 45 CDPglycerol ⇌ 45 CMP + 45 proton + Prenol-45n teichoic acid  (cytosol)
   Genes: unknown gene and WUK_RS17530
   MetaNetX MNXR28650

2. D-alanine-polyphosphoribitol ligase
   45 D-alanine + 45 ATP + Prenol-45n teichoic acid → 45 AMP + 45 Water + 45 Diphosphate + Prenol-45n teichoic acid-alanine substituted  (cytosol)
   Genes: WUK_RS16375 and WUK_RS16390 and WUK_RS16380 and WUK_RS16385
   MetaNetX MNXR28649

3. Teichoic acid D-alanine substituted export
   Peptidoglycan polymer (n-1 subunits) + Prenol-45n teichoic acid-alanine substituted ⇌ glycerol teichoic acid (n=45), linked, D-ala substituted + Undecaprenyl phosphate  (cytosol)
   Genes: (WUK_RS11080 or WUK_RS17535) and (WUK_RS11075 or WUK_RS17540)
   MetaNetX MNXR28654

4. UDP-N-acetylglucosamine:undecaprenylphosphate N-acetylglucosamine -1-phosphate transferase, EC 2.7.8.33
   UDP-N-acetyl-alpha-D-glucosamine(2-) + Undecaprenyl phosphate → UMP + Undecaprenyl diphospho N-acetyl-glucosamine  (cytosol)
   Genes: WUK_RS16860
   MetaNetX MNXR81467

5. Minor teichoic acid synthesis (n=30)
   Water + 30 UDP-N-acetyl-D-galactosamine(2-) + 30 UDPglucose ⇌ minor teichoic acid (acetylgalactosamine glucose phosphate, n=30) + 30 UDP + 30 UMP  (cytosol)
   MetaNetX MNXR84311

6. teichuronic acid n=45 unlinked GalNAc-GlcA repeated
   45 UDP-N-acetyl-D-galactosamine(2-) + 45 UDP-D-glucuronate ⇌ 45 proton + teichuronic acid (GlcA + GalNac, 45 repeating unit) + 45 UDP + 45 UMP  (cytosol)
   Genes: unknown genes and WUK_RS06380 and unknown genes
   MetaNetX MNXR67395

7. phospho-N-acetylmuramoyl-pentapeptide-transferase (gamma-glutamate), EC 2.7.8.13
   UDP-N-acetylmuramoyl-L-alanyl-gamma-D-glutamyl-L-lysyl-D-alanyl-D-alanine + Undecaprenyl phosphate → Undecaprenyl-diphospho-N-acetylmuramoyl-L-alanyl-gamma-D-glutamyl-L-lysyl-D-alanyl-D-alanine + UMP  (cytosol)
   Genes: WUK_RS15120
   MetaNetX MNXR55822

8. UDP-N-acetylglucosamine-N-acetylmuramyl-(pentapeptide)pyrophosphoryl-undecaprenol N-acetylglucosamine transferase, EC 2.4.1.227
   Undecaprenyl-diphospho-N-acetylmuramoyl-L-alanyl-gamma-D-glutamyl-L-lysyl-D-alanyl-D-alanine + UDP-N-acetyl-alpha-D-glucosamine(2-) → proton + Undecaprenyl-diphospho-N-acetylmuramoyl-(N-acetylglucosamine)-L-alanyl-gamma-D-glutamyl-L-lysyl-D-alanyl-D-alanine + UDP  (cytosol)
   Genes: WUK_RS13840
   MetaNetX MNXR55984

9. glutamine synthetase (uaaGgla), EC 6.3.1.2
   ATP + Ammonium + Undecaprenyl-diphospho-N-acetylmuramoyl-(N-acetylglucosamine)-L-alanyl-gamma-D-glutamyl-L-lysyl-D-alanyl-D-alanine → ADP + proton + hydrogenphosphate + Undecaprenyl-diphospho-N-acetylmuramoyl-(N-acetylglucosamine)-L-alanyl-D-isoglutaminyl-L-lysyl-D-alanyl-D-alanine  (cytosol)
   Genes: WUK_RS14495
   MetaNetX MNXR83020

10. phospho-N-acetylmuramoyl-pentapeptide-transferase (meso-2,6-diaminopimelate), EC 2.7.8.13
   Undecaprenyl phosphate + UDP-N-acetylmuramoyl-L-alanyl-D-glutamyl-meso-2,6-diaminopimeloyl-D-alanyl-D-alanine → Undecaprenyl-diphospho-N-acetylmuramoyl-L-alanyl-D-glutamyl-meso-2,6-diaminopimeloyl-D-alanyl-D-alanine + UMP  (cytosol)
   Genes: WUK_RS15120
   MetaNetX MNXR4101

11. UDP-N-acetylglucosamine-N-acetylmuramyl-(pentapeptide)pyrophosphoryl-undecaprenol N-acetylglucosamine transferase, EC 2.4.1.227
   UDP-N-acetyl-alpha-D-glucosamine(2-) + Undecaprenyl-diphospho-N-acetylmuramoyl-L-alanyl-D-glutamyl-meso-2,6-diaminopimeloyl-D-alanyl-D-alanine → proton + Undecaprenyl-diphospho-N-acetylmuramoyl-(N-acetylglucosamine)-L-ala-D-glu-meso-2,6-diaminopimeloyl-D-ala-D-ala + UDP  (cytosol)
   Genes: WUK_RS13840
   MetaNetX MNXR55985

12. glutamine synthetase (uaagmda), EC 6.3.1.2
   ATP + Ammonium + Undecaprenyl-diphospho-N-acetylmuramoyl-(N-acetylglucosamine)-L-ala-D-glu-meso-2,6-diaminopimeloyl-D-ala-D-ala → ADP + proton + hydrogenphosphate + Undecaprenyl-diphospho-N-acetylmuramoyl-(N-acetylglucosamine)-L-alanyl-D-glutaminyl-meso-2,6-diaminopimeloyl-D-alanyl-D-alanine  (cytosol)
   Genes: WUK_RS14495
   MetaNetX MNXR83021

13. Peptidoglycan subunit synthesis
   Peptidoglycan polymer (n-1 subunits) + proton + Undecaprenyl-diphospho-N-acetylmuramoyl-(N-acetylglucosamine)-L-ala-D-glu-meso-2,6-diaminopimeloyl-D-ala-D-ala → Peptidoglycan polymer (n subunits) + Carbon dioxide + Undecaprenyl diphosphate  (cytosol)
   Genes: WUK_RS11970 or WUK_RS13690
   MetaNetX MNXR67415

14. undecaprenyl-diphosphatase, EC 3.6.1.27
   Water + Undecaprenyl diphosphate → proton + hydrogenphosphate + Undecaprenyl phosphate  (cytosol)
   Genes: WUK_RS17175
   MetaNetX MNXR55989

15. Teichoic acid glucose substituted export
   Peptidoglycan polymer (n-1 subunits) + Prenol-45n teichoic acid-glucose substituted ⇌ glycerol teichoic acid (n=45), linked, glucose substituted + Undecaprenyl phosphate  (cytosol)
   Genes: (WUK_RS11080 or WUK_RS17535) and (WUK_RS17540 or WUK_RS11075)
   MetaNetX MNXR28653

16. Teichoic acid unsubstituted export
   Peptidoglycan polymer (n-1 subunits) + Prenol-45n teichoic acid ⇌ glycerol teichoic acid (n=45), linked, unsubstituted + Undecaprenyl phosphate  (cytosol)
   Genes: (WUK_RS17535 or WUK_RS11080) and (WUK_RS11075 or WUK_RS17540)
   MetaNetX MNXR28652

17. Polyglycerol-phosphate alpha-glucosyltransferase
   Prenol-45n teichoic acid + 45 UDPglucose ⇌ 45 proton + Prenol-45n teichoic acid-glucose substituted + 45 UDP  (cytosol)
   Genes: WUK_RS17900 or WUK_RS15830 or WUK_RS17905
   MetaNetX MNXR80491

18. glucosamine-1-phosphate N-acetyltransferase, EC 2.3.1.157
   Acetyl-CoA + D-Glucosamine 1-phosphate → N-Acetyl-D-glucosamine 1-phosphate + Coenzyme A + proton  (cytosol)
   Genes: 1169255.3.19_5_4.peg
   MetaNetX MNXR2417

19. glutamine synthetase (uaaAgld), EC 6.3.1.2
   ATP + Ammonium + Undecaprenyl-diphospho-N-acetylmuramoyl-(N-acetylglucosamine)-L-alanyl-D-glutamyl-L-lysyl-D-alanyl-D-alanine → ADP + proton + hydrogenphosphate + Undecaprenyl-diphospho-N-acetylmuramoyl-(N-acetylglucosamine)-L-alanyl-D-glutaminyl-L-lysyl-D-alanyl-D-alanine  (cytosol)
   Genes: WUK_RS14495
   MetaNetX MNXR83019

20. Hexadecanoyl(palmitoyl)-glycerol-3-phosphate O-acyltransferase
   Glycerol 3-phosphate + fa6coa,Iso-C16:0 CoA Isohexadecanoyl-CoA ⇌ 1-hexadecanoyl-sn-glycerol 3-phosphate + Coenzyme A  (cytosol)
   Genes: WUK_RS14890 and WUK_RS14135
   MetaNetX MNXR80496

21. isoheptadecanoyl-UDP-glucosyltransferase (monoglucosyl)
   1,2-Diisoheptadecanoyl-sn-glycerol + UDPglucose ⇌ proton + Monoglucosyl-1,2 diisoheptadecanoylglycerol + UDP  (cytosol)
   Genes: WUK_RS15930
   MetaNetX MNXR80528

22. isoheptadecanoyl-UDP-glucosyltransferase (diglucosyl)
   Monoglucosyl-1,2 diisoheptadecanoylglycerol + UDPglucose ⇌ Diglucosyl-1,2 diisoheptadecanoylglycerol + proton + UDP  (cytosol)
   Genes: WUK_RS15930
   MetaNetX MNXR80519

23. isoheptadecanoyl-lipoteichoic acid synthesis (n=24), linked, unsubstituted, EC 2.7.8.12
   24 CDPglycerol + Diglucosyl-1,2 diisoheptadecanoylglycerol ⇌ 24 CMP + 24 proton + Isoheptadecanoyllipoteichoic acid (n=24), linked, unsubstituted  (cytosol)
   MetaNetX MNXR28749

24. Isoheptadecanoyl-lipoteichoic acid synthesis n=24 linked glucose substituted
   Isoheptadecanoyllipoteichoic acid (n=24), linked, unsubstituted + 24 UDPglucose ⇌ 24 proton + Isoheptadecanoyllipoteichoic acid (n=24), linked, glucose substituted + 24 UDP  (cytosol)
   Genes: WUK_RS17905 or WUK_RS15830 or WUK_RS17900
   MetaNetX MNXR80537

25. Isoheptadecanoyl-lipoteichoic acid synthesis n=24 unlinked D-alanine substituted
   24 D-alanine + 24 ATP + Isoheptadecanoyllipoteichoic acid (n=24), linked, unsubstituted → 24 AMP + 24 Water + Isoheptadecanoyllipoteichoic acid (n=24), linked, D-alanine substituted + 24 Diphosphate  (cytosol)
   Genes: WUK_RS16375
   MetaNetX MNXR28776

26. isoheptadecanoyl-lipoteichoic acid synthesis (n=24), linked, N-acetylglucosamine substituted, EC 2.7.8.-
   Isoheptadecanoyllipoteichoic acid (n=24), linked, unsubstituted + 24 UDP-N-acetyl-alpha-D-glucosamine(2-) ⇌ 24 proton + Isoheptadecanoyllipoteichoic acid (n=24), linked, N-acetyl-D-glucosamine + 24 UDP  (cytosol)
   Genes: WUK_RS16860
   MetaNetX MNXR67457

27. isopentadecanoyl-UDP-glucosyltransferase (monoglucosyl)
   1,2-Diisopentadecanoyl-sn-glycerol + UDPglucose ⇌ proton + Monoglucosyl-1,2 diisopentadecanoylglycerol + UDP  (cytosol)
   Genes: WUK_RS15930
   MetaNetX MNXR80531

28. isopentadecanoyl-UDP-glucosyltransferase (diglucosyl)
   Monoglucosyl-1,2 diisopentadecanoylglycerol + UDPglucose ⇌ Diglucosyl-1,2 diisopentadecanoylglycerol + proton + UDP  (cytosol)
   Genes: WUK_RS15930
   MetaNetX MNXR80522

29. isotetradecanoyl-UDP-glucosyltransferase (monoglucosyl)
   1,2-Diisotetradecanoyl-sn-glycerol + UDPglucose ⇌ proton + Monoglucosyl-1,2 diisotetradecanoylglycerol + UDP  (cytosol)
   Genes: WUK_RS15930
   MetaNetX MNXR80530

30. isotetradecanoyl-UDP-glucosyltransferase (diglucosyl)
   Monoglucosyl-1,2 diisotetradecanoylglycerol + UDPglucose ⇌ Diglucosyl-1,2 diisotetradecanoylglycerol + proton + UDP  (cytosol)
   Genes: WUK_RS15930
   MetaNetX MNXR80521

31. isohexadecanoyl-UDP-glucosyltransferase (monoglucosyl)
   1,2-Diisohexadecanoyl-sn-glycerol + UDPglucose ⇌ proton + Monoglucosyl-1,2 diisohexadecanoylglycerol + UDP  (cytosol)
   Genes: WUK_RS15930
   MetaNetX MNXR80533

32. isohexadecanoyl-UDP-glucosyltransferase (diglucosyl)
   Monoglucosyl-1,2 diisohexadecanoylglycerol + UDPglucose ⇌ Diglucosyl-1,2 diisohexadecanoylglycerol + proton + UDP  (cytosol)
   Genes: WUK_RS15930
   MetaNetX MNXR80524

33. Myristoyl-UDP-glucosyltransferase monoglucosyl
   1,2-Diacyl-sn-glycerol (ditetradecanoyl, n-C14:0) + UDPglucose ⇌ proton + Monoglucosyl-1,2 dimyristoylglycerol + UDP  (cytosol)
   Genes: WUK_RS15930
   MetaNetX MNXR80526

34. Myristoyl-UDP-glucosyltransferase diglucosyl
   Monoglucosyl-1,2 dimyristoylglycerol + UDPglucose ⇌ Diglucosyl-1,2 dimyristoylglycerol + proton + UDP  (cytosol)
   Genes: WUK_RS15930
   MetaNetX MNXR80517

35. phosphoglucosamine mutase, EC 5.4.2.10
   D-Glucosamine 1-phosphate ⇌ D-Glucosamine 6-phosphate  (cytosol)
   Genes: 1169255.3.1055_3.peg or 1169255.3.728_3.peg
   MetaNetX MNXR4183

36. Palmitoyl-UDP-glucosyltransferase monoglucosyl
   1,2-Diacyl-sn-glycerol (dihexadecanoyl, n-C16:0) + UDPglucose ⇌ proton + Monoglucosyl-1,2 dipalmitoylglycerol + UDP  (cytosol)
   Genes: WUK_RS15930
   MetaNetX MNXR80525

37. Palmitoyl-UDP-glucosyltransferase diglucosyl
   Monoglucosyl-1,2 dipalmitoylglycerol + UDPglucose ⇌ Diglucosyl-1,2 dipalmitoylglycerol + proton + UDP  (cytosol)
   Genes: WUK_RS15930
   MetaNetX MNXR80516

38. Stearoyl-glycerol-3-phosphate O-acyltransferase
   Glycerol 3-phosphate + Stearoyl-CoA (n-C18:0CoA) → 1-octadecanoyl-sn-glycerol 3-phosphate + Coenzyme A  (cytosol)
   Genes: WUK_RS14135 and WUK_RS14890
   MetaNetX MNXR92341

39. Stearoyl-UDP-glucosyltransferase monoglucosyl
   1,2-Diacyl-sn-glycerol (dioctadecanoyl, n-C18:0) + UDPglucose → proton + Monoglucosyl-1,2 distearoylglycerol + UDP  (cytosol)
   Genes: WUK_RS15930
   MetaNetX MNXR94335

40. Stearoyl-UDP-glucosyltransferase diglucosyl
   Monoglucosyl-1,2 distearoylglycerol + UDPglucose → Diglucosyl-1,2 distearoylglycerol + proton + UDP  (cytosol)
   Genes: WUK_RS15930
   MetaNetX MNXR80518

41. stearoyl-lipoteichoic acid synthesis (n=24), linked, unsubstituted, EC 2.7.8.12
   24 CDPglycerol + Diglucosyl-1,2 distearoylglycerol ⇌ 24 CMP + 24 proton + Stearoyllipoteichoic acid (n=24), linked, unsubstituted  (cytosol)
   MetaNetX MNXR28748

42. Stearoyl-lipoteichoic acsd synthesis n=24 linked glucose substituted
   Stearoyllipoteichoic acid (n=24), linked, unsubstituted + 24 UDPglucose ⇌ 24 proton + Stearoyllipoteichoic acid (n=24), linked, glucose substituted + 24 UDP  (cytosol)
   Genes: WUK_RS17900 or WUK_RS15830 or WUK_RS17905
   MetaNetX MNXR80536

43. Stearoyl-lipoteichoic acid synthesis n=24 unlinked D-alanine substituted
   24 D-alanine + 24 ATP + Stearoyllipoteichoic acid (n=24), linked, unsubstituted → 24 AMP + 24 Water + 24 Diphosphate + Stearoyllipoteichoic acid (n=24), linked, D-alanine substituted  (cytosol)
   Genes: WUK_RS16375
   MetaNetX MNXR28775

44. stearoyl-lipoteichoic acid synthesis (n=24), linked, N-acetylglucosamine substituted, EC 2.7.8.-
   Stearoyllipoteichoic acid (n=24), linked, unsubstituted + 24 UDP-N-acetyl-alpha-D-glucosamine(2-) ⇌ 24 proton + Stearoyllipoteichoic acid (n=24), linked, N-acetyl-D-glucosamine + 24 UDP  (cytosol)
   Genes: WUK_RS16860
   MetaNetX MNXR67456

45. Tetradecanoyl-CoA(myristoyl)-glycerol-3-phosphate O-acyltransferase
   Glycerol 3-phosphate + Tetradecanoyl-CoA (n-C14:0CoA) ⇌ 1-tetradecanoyl-sn-glycerol 3-phosphate + Coenzyme A  (cytosol)
   Genes: WUK_RS14890 and WUK_RS14135
   MetaNetX MNXR28660

46. anteisoheptadecanoyl-lipoteichoic acid synthesis (n=24), linked, unsubstituted, EC 2.7.8.12
   24 CDPglycerol + Diglucosyl-1,2 dianteisoheptadecanoylglycerol ⇌ Anteisoheptadecanoyllipoteichoic acid (n=24), linked, unsubstituted + 24 CMP + 24 proton  (cytosol)
   MetaNetX MNXR28750

47. Anteisoheptadecanoyl-lipoteichoic acid synthesis n=24 linked glucose substituted
   Anteisoheptadecanoyllipoteichoic acid (n=24), linked, unsubstituted + 24 UDPglucose ⇌ Anteisoheptadecanoyllipoteichoic acid (n=24), linked, glucose substituted + 24 proton + 24 UDP  (cytosol)
   Genes: WUK_RS15830 or WUK_RS17905 or WUK_RS17900
   MetaNetX MNXR80538

48. Anteisoheptadecanoyl-lipoteichoic acid synthesis n=24 unlinked D-alanine substituted
   Anteisoheptadecanoyllipoteichoic acid (n=24), linked, unsubstituted + 24 D-alanine + 24 ATP → Anteisoheptadecanoyllipoteichoic acid (n=24), linked, D-alanine substituted + 24 AMP + 24 Water + 24 Diphosphate  (cytosol)
   Genes: WUK_RS16375
   MetaNetX MNXR28777

49. anteisoheptadecanoyl-lipoteichoic acid synthesis (n=24), linked, N-acetylglucosamine substituted, EC 2.7.8.-
   Anteisoheptadecanoyllipoteichoic acid (n=24), linked, unsubstituted + 24 UDP-N-acetyl-alpha-D-glucosamine(2-) ⇌ Anteisoheptadecanoyllipoteichoic acid (n=24), linked, N-acetyl-D-glucosamine + 24 proton + 24 UDP  (cytosol)
   Genes: WUK_RS16860
   MetaNetX MNXR67458

50. Myristoyl-lipoteichoic acid synthesis n=24 linked glucose substituted
   Myristoyllipoteichoic acid (n=24), linked, unsubstituted + 24 UDPglucose ⇌ 24 proton + Myristoyllipoteichoic acid (n=24), linked, glucose substituted + 24 UDP  (cytosol)
   Genes: WUK_RS17905 or WUK_RS15830 or WUK_RS17900
   MetaNetX MNXR80535

51. Palmitoyl-lipoteichoic acid synthesis n=24 linked glucose substituted
   Palmitoyllipoteichoic acid (n=24), linked, unsubstituted + 24 UDPglucose ⇌ 24 proton + Palmitoyllipoteichoic acid (n=24), linked, glucose substituted + 24 UDP  (cytosol)
   Genes: WUK_RS17900 or WUK_RS15830 or WUK_RS17905
   MetaNetX MNXR80534

52. Anteisopentadecanoyl-lipoteichoic acid synthesis n=24 linked glucose substituted
   Anteisopentadecanoyllipoteichoic acid (n=24), linked, unsubstituted + 24 UDPglucose ⇌ Anteisopentadecanoyllipoteichoic acid (n=24), linked, glucose substituted + 24 proton + 24 UDP  (cytosol)
   Genes: WUK_RS17900 or WUK_RS17905 or WUK_RS15830
   MetaNetX MNXR80541

53. Isotetradecanoyl-lipoteichoic acid synthesis n=24 linked glucose substituted
   Isotetradecanoyllipoteichoic acid (n=24), linked, unsubstituted + 24 UDPglucose ⇌ 24 proton + Isotetradecanoyllipoteichoic acid (n=24), linked, glucose substituted + 24 UDP  (cytosol)
   Genes: WUK_RS15830 or WUK_RS17905 or WUK_RS17900
   MetaNetX MNXR80539

54. Isopentadecanoyl-lipoteichoic acid synthesis n=24 linked glucose substituted
   Isopentadecanoyllipoteichoic acid (n=24), linked, unsubstituted + 24 UDPglucose ⇌ 24 proton + Isopentadecanoyllipoteichoic acid (n=24), linked, glucose substituted + 24 UDP  (cytosol)
   Genes: WUK_RS17900 or WUK_RS17905 or WUK_RS15830
   MetaNetX MNXR80540

55. Isohexadecanoyl-lipoteichoic acid synthesis n=24 linked glucose substituted
   Isohexadecanoyllipoteichoic acid (n=24), linked, unsubstituted + 24 UDPglucose ⇌ 24 proton + Isohexadecanoyllipoteichoic acid (n=24), linked, glucose substituted + 24 UDP  (cytosol)
   Genes: WUK_RS17900 or WUK_RS17905 or WUK_RS15830
   MetaNetX MNXR80542

56. Myristoyl-lipoteichoic acid synthesis n=24 unlinked D-alanine substituted
   24 D-alanine + 24 ATP + Myristoyllipoteichoic acid (n=24), linked, unsubstituted → 24 AMP + 24 Water + Myristoyllipoteichoic acid (n=24), linked, D-alanine substituted + 24 Diphosphate  (cytosol)
   Genes: WUK_RS16375
   MetaNetX MNXR94336

57. Palmitoyl-lipoteichoic acid synthesis n=24 unlinked D-alanine substituted
   24 D-alanine + 24 ATP + Palmitoyllipoteichoic acid (n=24), linked, unsubstituted → 24 AMP + 24 Water + Palmitoyllipoteichoic acid (n=24), linked, D-alanine substituted + 24 Diphosphate  (cytosol)
   Genes: WUK_RS16375
   MetaNetX MNXR28773

58. Anteisopentadecanoyl-lipoteichoic acid synthesis n=24 unlinked D-alanine substituted
   Anteisopentadecanoyllipoteichoic acid (n=24), linked, unsubstituted + 24 D-alanine + 24 ATP → Anteisopentadecanoyllipoteichoic acid (n=24), linked, D-alanine substituted + 24 AMP + 24 Water + 24 Diphosphate  (cytosol)
   Genes: WUK_RS16375
   MetaNetX MNXR80543

59. Isotetradecanoyl-lipoteichoic acid synthesis n=24 unlinked D-alanine substituted
   24 D-alanine + 24 ATP + Isotetradecanoyllipoteichoic acid (n=24), linked, unsubstituted → 24 AMP + 24 Water + Isotetradecanoyllipoteichoic acid (n=24), linked, D-alanine substituted + 24 Diphosphate  (cytosol)
   Genes: WUK_RS16375
   MetaNetX MNXR28778

60. Isopentadecanoyl-lipoteichoic acid synthesis n=24 unlinked D-alanine substituted
   24 D-alanine + 24 ATP + Isopentadecanoyllipoteichoic acid (n=24), linked, unsubstituted → 24 AMP + 24 Water + Isopentadecanoyllipoteichoic acid (n=24), linked, D-alanine substituted + 24 Diphosphate  (cytosol)
   Genes: WUK_RS16375
   MetaNetX MNXR28779

61. Isohexadecanoyl-lipoteichoic acid synthesis n=24 unlinked D-alanine substituted
   24 D-alanine + 24 ATP + Isohexadecanoyllipoteichoic acid (n=24), linked, unsubstituted → 24 AMP + 24 Water + Isohexadecanoyllipoteichoic acid (n=24), linked, D-alanine substituted + 24 Diphosphate  (cytosol)
   Genes: WUK_RS16375
   MetaNetX MNXR28781

62. myristoyl-lipoteichoic acid synthesis (n=24), linked, N-acetylglucosamine substituted, EC 2.7.8.-
   Myristoyllipoteichoic acid (n=24), linked, unsubstituted + 24 UDP-N-acetyl-alpha-D-glucosamine(2-) ⇌ 24 proton + Myristoyllipoteichoic acid (n=24), linked, N-acetyl-D-glucosamine + 24 UDP  (cytosol)
   Genes: WUK_RS16860
   MetaNetX MNXR67455

63. palmitoyl-lipoteichoic acid synthesis (n=24), linked, N-acetylglucosamine substituted, EC 2.7.8.-
   Palmitoyllipoteichoic acid (n=24), linked, unsubstituted + 24 UDP-N-acetyl-alpha-D-glucosamine(2-) ⇌ 24 proton + Palmitoyllipoteichoic acid (n=24), linked, N-acetyl-D-glucosamine + 24 UDP  (cytosol)
   Genes: WUK_RS16860
   MetaNetX MNXR67454

64. anteisopentadecanoyl-lipoteichoic acid synthesis (n=24), linked, N-acetylglucosamine substituted, EC 2.7.8.-
   Anteisopentadecanoyllipoteichoic acid (n=24), linked, unsubstituted + 24 UDP-N-acetyl-alpha-D-glucosamine(2-) ⇌ Anteisopentadecanoyllipoteichoic acid (n=24), linked, N-acetyl-D-glucosamine + 24 proton + 24 UDP  (cytosol)
   Genes: WUK_RS16860
   MetaNetX MNXR67461

65. isotetradecanoyl-lipoteichoic acid synthesis (n=24), linked, N-acetylglucosamine substituted, EC 2.7.8.-
   Isotetradecanoyllipoteichoic acid (n=24), linked, unsubstituted + 24 UDP-N-acetyl-alpha-D-glucosamine(2-) ⇌ 24 proton + Isotetradecanoyllipoteichoic acid (n=24), linked, N-acetyl-D-glucosamine + 24 UDP  (cytosol)
   Genes: WUK_RS16860
   MetaNetX MNXR67459

66. isopentadecanoyl-lipoteichoic acid synthesis (n=24), linked, N-acetylglucosamine substituted, EC 2.7.8.-
   Isopentadecanoyllipoteichoic acid (n=24), linked, unsubstituted + 24 UDP-N-acetyl-alpha-D-glucosamine(2-) ⇌ 24 proton + Isopentadecanoyllipoteichoic acid (n=24), linked, N-acetyl-D-glucosamine + 24 UDP  (cytosol)
   Genes: WUK_RS16860
   MetaNetX MNXR67460

67. isohexadecanoyl-lipoteichoic acid synthesis (n=24), linked, N-acetylglucosamine substituted, EC 2.7.8.-
   Isohexadecanoyllipoteichoic acid (n=24), linked, unsubstituted + 24 UDP-N-acetyl-alpha-D-glucosamine(2-) ⇌ 24 proton + Isohexadecanoyllipoteichoic acid (n=24), linked, N-acetyl-D-glucosamine + 24 UDP  (cytosol)
   Genes: WUK_RS16860
   MetaNetX MNXR67462

68. UDP-N-acetylenolpyruvoylglucosamine reductase, EC 1.1.1.158
   proton + Nicotinamide adenine dinucleotide phosphate - reduced + UDP-N-acetyl-3-O-(1-carboxyvinyl)-D-glucosamine → Nicotinamide adenine dinucleotide phosphate + UDP-N-acetylmuramate  (cytosol)
   Genes: WUK_RS16905
   MetaNetX MNXR55988

69. UDP-N-acetylmuramoyl-L-alanine synthetase, EC 6.3.2.8
   L-alanine + ATP + UDP-N-acetylmuramate → ADP + proton + hydrogenphosphate + UDP-N-acetylmuramoyl-L-alanine  (cytosol)
   Genes: WUK_RS11930
   MetaNetX MNXR55986

70. UDP-N-acetylmuramoyl-L-alanyl-D-glutamate synthetase, EC 6.3.2.9
   ATP + D-Glutamate + UDP-N-acetylmuramoyl-L-alanine → ADP + proton + hydrogenphosphate + UDP-N-acetylmuramoyl-L-alanyl-D-glutamate  (cytosol)
   Genes: WUK_RS15115
   MetaNetX MNXR5205

71. UDP-N-acetylmuramoyl-L-alanyl-D-glutamyl-meso-2,6-diaminopimelate synthetase, EC 6.3.2.13
   meso-2,6-Diaminoheptanedioate + ATP + UDP-N-acetylmuramoyl-L-alanyl-D-glutamate → ADP + proton + hydrogenphosphate + UDP-N-acetylmuramoyl-L-alanyl-D-gamma-glutamyl-meso-2,6-diaminopimelate  (cytosol)
   MetaNetX MNXR5186

72. UDP-N-acetylmuramoyl-L-alanyl-D-glutamyl-meso-2,6-diaminopimeloyl-D-alanyl-D-alanine synthetase, EC 6.3.2.15
   D-Alanyl-D-alanine + ATP + UDP-N-acetylmuramoyl-L-alanyl-D-gamma-glutamyl-meso-2,6-diaminopimelate → ADP + proton + hydrogenphosphate + UDP-N-acetylmuramoyl-L-alanyl-D-glutamyl-meso-2,6-diaminopimeloyl-D-alanyl-D-alanine  (cytosol)
   MetaNetX MNXR5251

73. Undecaprenyl diphosphate synthase, EC 2.5.1.31
   Farnesyl diphosphate + 8 Isopentenyl diphosphate → 8 Diphosphate + Undecaprenyl diphosphate  (cytosol)
   Genes: WUK_RS14735
   MetaNetX MNXR55990

74. URFGTT, EC 2.1.1.-
   2-Octaprenyl-6-methoxy-1,4-benzoquinone + S-Adenosyl-L-methionine → 2-Octaprenyl-3-methyl-6-methoxy-1,4-benzoquinone + S-Adenosyl-L-homocysteine + proton  (cytosol)
   Genes: 1169255.3.1835_13.peg or 1169255.3.248_13.peg
   MetaNetX MNXR56039